One subsystem of Model Exported from COBRA Toolbox (emilpaulitz/PCM), a genome-scale metabolic model of Arabidopsis thaliana: 70 reactions and 33 genes.

1. ATP:pyruvate,phosphate phosphotransferase, EC 2.7.9.1
   Adenosine 5-triphosphate + Orthophosphate + Pyruvate + 1.947 prot_O23404 => Adenosine 5-monophosphate + Diphosphate, Pyrophosphate + Phosphoenolpyruvate + H+, proton  (chloroplast)
   Genes: PPDK [At4g15530]
   Rhea 10756, 10757; KEGG R00206; MetaNetX MNXR103107

2. (S)-malate:NADP+ oxidoreductase (reversible), EC 1.1.1.82
   NADPH + Oxaloacetate + H+, proton + 0.00882968 prot_Q8H1E2 => NADP+ + Malate  (chloroplast)
   Genes: AT5G58330 [At5g58330]
   Rhea 10824, 10825; KEGG R00343; MetaNetX MNXR101444

3. (S)-malate:NAD+ oxidoreductase (decarboxylating), EC 1.1.1.38, 1.1.1.39
   Malate + NAD+ + 0.306794 prot_standard => NADH + Pyruvate + CO2, carbon dioxide  (chloroplast)
   Rhea 12653, 12654; KEGG R00214; MetaNetX MNXR101446
   Note: Imported from aragem model, gpr from Uniprot

4. L-alanine:2-oxoglutarate aminotransferase (reversible), EC 2.6.1.2
   Pyruvate + Glutamate + 0.122183 prot_F4I7I0 => alpha-Ketoglutarate, 2-Oxoglutarate + L-Alanine  (chloroplast)
   Genes: AlaAT1 [At1g17290]
   Rhea 19453, 19454; KEGG R00258; MetaNetX MNXR95698

5. L-alanine:2-oxoglutarate aminotransferase, EC 2.6.1.2
   alpha-Ketoglutarate, 2-Oxoglutarate + L-Alanine + 0.0977467 prot_F4I7I0 => Pyruvate + Glutamate  (chloroplast)
   Genes: AlaAT1 [At1g17290]
   Rhea 19453, 19454; KEGG R00258; MetaNetX MNXR95698

6. L-alanine:2-oxoglutarate aminotransferase (reversible), EC 2.6.1.2
   Pyruvate + Glutamate + 0.108866 prot_Q9LR30 => alpha-Ketoglutarate, 2-Oxoglutarate + L-Alanine  (chloroplast)
   Genes: GGT1 [At1g23310]
   Rhea 19453, 19454; KEGG R00258; MetaNetX MNXR95698

7. L-alanine:2-oxoglutarate aminotransferase, EC 2.6.1.2
   alpha-Ketoglutarate, 2-Oxoglutarate + L-Alanine + 0.0870931 prot_Q9LR30 => Pyruvate + Glutamate  (chloroplast)
   Genes: GGT1 [At1g23310]
   Rhea 19453, 19454; KEGG R00258; MetaNetX MNXR95698

8. L-alanine:2-oxoglutarate aminotransferase (reversible), EC 2.6.1.2
   Pyruvate + Glutamate + 0.109158 prot_Q9S7E9 => alpha-Ketoglutarate, 2-Oxoglutarate + L-Alanine  (chloroplast)
   Genes: AOAT2 [At1g70580]
   Rhea 19453, 19454; KEGG R00258; MetaNetX MNXR95698

9. L-alanine:2-oxoglutarate aminotransferase, EC 2.6.1.2
   alpha-Ketoglutarate, 2-Oxoglutarate + L-Alanine + 0.0873268 prot_Q9S7E9 => Pyruvate + Glutamate  (chloroplast)
   Genes: AOAT2 [At1g70580]
   Rhea 19453, 19454; KEGG R00258; MetaNetX MNXR95698

10. L-alanine:2-oxoglutarate aminotransferase (reversible), EC 2.6.1.2
   Pyruvate + Glutamate + 0.12155 prot_Q9LDV4 => alpha-Ketoglutarate, 2-Oxoglutarate + L-Alanine  (chloroplast)
   Genes: ALAAT2 [At1g72330]
   Rhea 19453, 19454; KEGG R00258; MetaNetX MNXR95698

11. L-alanine:2-oxoglutarate aminotransferase, EC 2.6.1.2
   alpha-Ketoglutarate, 2-Oxoglutarate + L-Alanine + 0.0972402 prot_Q9LDV4 => Pyruvate + Glutamate  (chloroplast)
   Genes: ALAAT2 [At1g72330]
   Rhea 19453, 19454; KEGG R00258; MetaNetX MNXR95698

12. L-Aspartate:2-oxoglutarate aminotransferase (reversible), EC 2.6.1.1
   Glutamate + Oxaloacetate + 0.0246806 prot_Q9SIE1 => alpha-Ketoglutarate, 2-Oxoglutarate + Aspartate  (chloroplast)
   Genes: AAT [At2g22250]
   Rhea 21824, 21825; KEGG R00355; MetaNetX MNXR192556

13. L-Aspartate:2-oxoglutarate aminotransferase, EC 2.6.1.1
   alpha-Ketoglutarate, 2-Oxoglutarate + Aspartate + 0.0246806 prot_Q9SIE1 => Glutamate + Oxaloacetate  (chloroplast)
   Genes: AAT [At2g22250]
   Rhea 21824, 21825; KEGG R00355; MetaNetX MNXR192556

14. L-Aspartate:2-oxoglutarate aminotransferase (reversible), EC 2.6.1.1
   Glutamate + Oxaloacetate + 0.0241149 prot_P46248 => alpha-Ketoglutarate, 2-Oxoglutarate + Aspartate  (chloroplast)
   Genes: ASP5 [At4g31990]
   Rhea 21824, 21825; KEGG R00355; MetaNetX MNXR192556

15. L-Aspartate:2-oxoglutarate aminotransferase, EC 2.6.1.1
   alpha-Ketoglutarate, 2-Oxoglutarate + Aspartate + 0.0241149 prot_P46248 => Glutamate + Oxaloacetate  (chloroplast)
   Genes: ASP5 [At4g31990]
   Rhea 21824, 21825; KEGG R00355; MetaNetX MNXR192556

16. phosphate:oxaloacetate carboxy-lyase (adding phosphate;phosphoenolpyruvate-forming), EC 4.1.1.31
   Orthophosphate + Oxaloacetate + H+, proton + 0.306794 prot_standard => H2O, water + Phosphoenolpyruvate + CO2, carbon dioxide  (chloroplast)
   KEGG R00345; MetaNetX MNXR103096
   Note: Imported from aragem model, gpr from Uniprot

17. D-Fructose-1,6-bisphosphate 1-phosphohydrolase, EC 3.1.3.11
   H2O, water + Fructose 1,6-bisphosphate + 5.018 prot_P25851 => Orthophosphate + 2 H+, proton + D-Fructose 6-phosphate  (chloroplast)
   Genes: HCEF1 [At3g54050]
   Rhea 11064, 11065; KEGG R00762; MetaNetX MNXR147046

18. D-glyceraldehyde-3-phosphate:NAD+ oxidoreductase (phosphorylating) (reversible), EC 1.2.1.12, 1.2.1.59
   NADH + H+, proton + 3-Phospho-D-glyceroyl phosphate + 0.169348 prot_Q5E924 => Orthophosphate + Glyceraldehyde 3-phosphate + NAD+  (chloroplast)
   Genes: GAPCP-2 [At1g16300]
   Rhea 10300, 10301; KEGG R01061; MetaNetX MNXR191943

19. D-glyceraldehyde-3-phosphate aldose-ketose-isomerase, EC 5.3.1.1
   Glyceraldehyde 3-phosphate + 0.00274697 prot_Q9SKP6 => glycerone phosphate  (chloroplast)
   Genes: TIM [At2g21170]
   Rhea 18585, 18586; KEGG R01015; MetaNetX MNXR146574

20. D-glyceraldehyde-3-phosphate aldose-ketose-isomerase (reversible), EC 5.3.1.1
   glycerone phosphate + 0.00857665 prot_Q9SKP6 => Glyceraldehyde 3-phosphate  (chloroplast)
   Genes: TIM [At2g21170]
   Rhea 18585, 18586; KEGG R01015; MetaNetX MNXR146574

21. D-glyceraldehyde-3-phosphate:NAD+ oxidoreductase (phosphorylating), EC 1.2.1.12, 1.2.1.59
   Orthophosphate + Glyceraldehyde 3-phosphate + NAD+ + 0.10381 prot_Q5E924 => NADH + H+, proton + 3-Phospho-D-glyceroyl phosphate  (chloroplast)
   Genes: GAPCP-2 [At1g16300]
   Rhea 10300, 10301; KEGG R01061; MetaNetX MNXR191943

22. D-glyceraldehyde-3-phosphate:NAD+ oxidoreductase (phosphorylating) (reversible), EC 1.2.1.12, 1.2.1.59
   NADH + H+, proton + 3-Phospho-D-glyceroyl phosphate + 0.169291 prot_Q9SAJ6 => Orthophosphate + Glyceraldehyde 3-phosphate + NAD+  (chloroplast)
   Genes: GAPCP-1 [At1g79530]
   Rhea 10300, 10301; KEGG R01061; MetaNetX MNXR191943

23. D-glyceraldehyde-3-phosphate:NAD+ oxidoreductase (phosphorylating), EC 1.2.1.12, 1.2.1.59
   Orthophosphate + Glyceraldehyde 3-phosphate + NAD+ + 0.103775 prot_Q9SAJ6 => NADH + H+, proton + 3-Phospho-D-glyceroyl phosphate  (chloroplast)
   Genes: GAPCP-1 [At1g79530]
   Rhea 10300, 10301; KEGG R01061; MetaNetX MNXR191943

24. D-glyceraldehyde-3-phosphate:NADP+ oxidoreductase (phosphorylating), EC 1.2.1.13, 1.2.1.59
   NADPH + H+, proton + 3-Phospho-D-glyceroyl phosphate + 0.0284056 prot_Q9LPW0 => NADP+ + Orthophosphate + Glyceraldehyde 3-phosphate  (chloroplast)
   Genes: GAPA-2 [At1g12900]
   Rhea 10296, 10297; KEGG R01063; MetaNetX MNXR191945

25. D-Fructose 6-phosphate:D-glyceraldehyde-3-phosphate glycolaldehyde transferase, EC 2.2.1.1
   D-Fructose 6-phosphate + Glyceraldehyde 3-phosphate + 0.20813 prot_F4IW47 => 2 H+, proton + Xylulose 5-phosphate + Erythrose 4-phosphate  (chloroplast)
   Genes: AT2G45290 [At2g45290]
   Rhea 27626, 27627; KEGG R01067; MetaNetX MNXR106812

26. D-glyceraldehyde-3-phosphate:NADP+ oxidoreductase (phosphorylating), EC 1.2.1.13, 1.2.1.59
   NADPH + H+, proton + 3-Phospho-D-glyceroyl phosphate + 0.0281689 prot_P25856 => NADP+ + Orthophosphate + Glyceraldehyde 3-phosphate  (chloroplast)
   Genes: GAPA [At3g26650]
   Rhea 10296, 10297; KEGG R01063; MetaNetX MNXR191945

27. D-Fructose 6-phosphate:D-glyceraldehyde-3-phosphate glycolaldehyde transferase, EC 2.2.1.1
   D-Fructose 6-phosphate + Glyceraldehyde 3-phosphate + 0.20825 prot_Q8RWV0 => 2 H+, proton + Xylulose 5-phosphate + Erythrose 4-phosphate  (chloroplast)
   Genes: AT3G60750 [At3g60750]
   Rhea 27626, 27627; KEGG R01067; MetaNetX MNXR106812

28. D-glyceraldehyde-3-phosphate:NADP+ oxidoreductase (phosphorylating), EC 1.2.1.13, 1.2.1.59
   NADPH + H+, proton + 3-Phospho-D-glyceroyl phosphate + 0.0315964 prot_P25857 + 0.0284056 prot_Q9LPW0 => NADP+ + Orthophosphate + Glyceraldehyde 3-phosphate  (chloroplast)
   Genes: GAPA-2 [At1g12900] and GAPB [At1g42970]
   Rhea 10296, 10297; KEGG R01063; MetaNetX MNXR191945

29. D-fructose-1,6-bisphosphate D-glyceraldehyde-3-phosphate-lyase (glycerone-phosphate-forming) (reversible), EC 4.1.2.13
   4 H+, proton + glycerone phosphate + Glyceraldehyde 3-phosphate + 1.46969 prot_Q9ZU52 => Fructose 1,6-bisphosphate  (chloroplast)
   Genes: PDE345 [At2g01140]
   Rhea 14729, 14730; KEGG R01068; MetaNetX MNXR153519

30. D-fructose-1,6-bisphosphate D-glyceraldehyde-3-phosphate-lyase (glycerone-phosphate-forming), EC 4.1.2.13
   Fructose 1,6-bisphosphate + 0.182287 prot_Q9ZU52 => 4 H+, proton + glycerone phosphate + Glyceraldehyde 3-phosphate  (chloroplast)
   Genes: PDE345 [At2g01140]
   Rhea 14729, 14730; KEGG R01068; MetaNetX MNXR153519

31. D-glyceraldehyde-3-phosphate:NADP+ oxidoreductase (phosphorylating), EC 1.2.1.13, 1.2.1.59
   NADPH + H+, proton + 3-Phospho-D-glyceroyl phosphate + 0.0281689 prot_P25856 + 0.0284056 prot_Q9LPW0 => NADP+ + Orthophosphate + Glyceraldehyde 3-phosphate  (chloroplast)
   Genes: GAPA-2 [At1g12900] and GAPA [At3g26650]
   Rhea 10296, 10297; KEGG R01063; MetaNetX MNXR191945

32. D-fructose-1,6-bisphosphate D-glyceraldehyde-3-phosphate-lyase (glycerone-phosphate-forming) (reversible), EC 4.1.2.13
   4 H+, proton + glycerone phosphate + Glyceraldehyde 3-phosphate + 1.49066 prot_Q9SJU4 => Fructose 1,6-bisphosphate  (chloroplast)
   Genes: FBA1 [At2g21330]
   Rhea 14729, 14730; KEGG R01068; MetaNetX MNXR153519

33. D-fructose-1,6-bisphosphate D-glyceraldehyde-3-phosphate-lyase (glycerone-phosphate-forming), EC 4.1.2.13
   Fructose 1,6-bisphosphate + 0.184888 prot_Q9SJU4 => 4 H+, proton + glycerone phosphate + Glyceraldehyde 3-phosphate  (chloroplast)
   Genes: FBA1 [At2g21330]
   Rhea 14729, 14730; KEGG R01068; MetaNetX MNXR153519

34. D-glyceraldehyde-3-phosphate:NADP+ oxidoreductase (phosphorylating), EC 1.2.1.13, 1.2.1.59
   NADPH + H+, proton + 3-Phospho-D-glyceroyl phosphate + 0.0281689 prot_P25856 + 0.0315964 prot_P25857 => NADP+ + Orthophosphate + Glyceraldehyde 3-phosphate  (chloroplast)
   Genes: GAPB [At1g42970] and GAPA [At3g26650]
   Rhea 10296, 10297; KEGG R01063; MetaNetX MNXR191945

35. D-fructose-1,6-bisphosphate D-glyceraldehyde-3-phosphate-lyase (glycerone-phosphate-forming) (reversible), EC 4.1.2.13
   4 H+, proton + glycerone phosphate + Glyceraldehyde 3-phosphate + 1.49264 prot_Q944G9 => Fructose 1,6-bisphosphate  (chloroplast)
   Genes: FBA2 [At4g38970]
   Rhea 14729, 14730; KEGG R01068; MetaNetX MNXR153519

36. D-fructose-1,6-bisphosphate D-glyceraldehyde-3-phosphate-lyase (glycerone-phosphate-forming), EC 4.1.2.13
   Fructose 1,6-bisphosphate + 0.185134 prot_Q944G9 => 4 H+, proton + glycerone phosphate + Glyceraldehyde 3-phosphate  (chloroplast)
   Genes: FBA2 [At4g38970]
   Rhea 14729, 14730; KEGG R01068; MetaNetX MNXR153519

37. D-Fructose 6-phosphate:D-glyceraldehyde-3-phosphate glycolaldehyde transferase (reversible), EC 2.2.1.1
   2 H+, proton + Xylulose 5-phosphate + Erythrose 4-phosphate + 0.20813 prot_F4IW47 => D-Fructose 6-phosphate + Glyceraldehyde 3-phosphate  (chloroplast)
   Genes: AT2G45290 [At2g45290]
   Rhea 27626, 27627; KEGG R01067; MetaNetX MNXR106812

38. D-xylulose-5-phosphate:thiamin diphosphate glycolaldehydetransferase; (reversible), EC 2.2.1.1
   Glyceraldehyde 3-phosphate + alpha,beta-Dihydroxyethyl-TPP + 0.20813 prot_F4IW47 => ThPP, Thiamine pyrophosphate + 2 H+, proton + Xylulose 5-phosphate  (chloroplast)
   Genes: AT2G45290 [At2g45290]
   KEGG R06861; MetaNetX MNXR110598

39. D-xylulose-5-phosphate:thiamin diphosphate glycolaldehydetransferase;, EC 2.2.1.1
   ThPP, Thiamine pyrophosphate + 2 H+, proton + Xylulose 5-phosphate + 0.20813 prot_F4IW47 => Glyceraldehyde 3-phosphate + alpha,beta-Dihydroxyethyl-TPP  (chloroplast)
   Genes: AT2G45290 [At2g45290]
   KEGG R06861; MetaNetX MNXR110598

40. D-xylulose-5-phosphate:thiamin diphosphate glycolaldehydetransferase; (reversible), EC 2.2.1.1
   Glyceraldehyde 3-phosphate + alpha,beta-Dihydroxyethyl-TPP + 0.20825 prot_Q8RWV0 => ThPP, Thiamine pyrophosphate + 2 H+, proton + Xylulose 5-phosphate  (chloroplast)
   Genes: AT3G60750 [At3g60750]
   KEGG R06861; MetaNetX MNXR110598

41. D-xylulose-5-phosphate:thiamin diphosphate glycolaldehydetransferase;, EC 2.2.1.1
   ThPP, Thiamine pyrophosphate + 2 H+, proton + Xylulose 5-phosphate + 0.20825 prot_Q8RWV0 => Glyceraldehyde 3-phosphate + alpha,beta-Dihydroxyethyl-TPP  (chloroplast)
   Genes: AT3G60750 [At3g60750]
   KEGG R06861; MetaNetX MNXR110598

42. D-sedoheptulose-7-phosphate:thiamin diphosphate glycolaldehydetransferase (reversible), EC 2.2.1.1
   D-Ribose 5-phosphate + alpha,beta-Dihydroxyethyl-TPP + 0.20813 prot_F4IW47 => ThPP, Thiamine pyrophosphate + 2 H+, proton + Sedoheptulose 7-phosphate  (chloroplast)
   Genes: AT2G45290 [At2g45290]
   KEGG R06863; MetaNetX MNXR143595

43. D-sedoheptulose-7-phosphate:thiamin diphosphate glycolaldehydetransferase, EC 2.2.1.1
   ThPP, Thiamine pyrophosphate + 2 H+, proton + Sedoheptulose 7-phosphate + 0.20813 prot_F4IW47 => D-Ribose 5-phosphate + alpha,beta-Dihydroxyethyl-TPP  (chloroplast)
   Genes: AT2G45290 [At2g45290]
   KEGG R06863; MetaNetX MNXR143595

44. D-ribose-5-phosphate aldose-ketose-isomerase, EC 5.3.1.6
   D-Ribose 5-phosphate + 0.000156549 prot_Q9S726 => Ribulose 5-phosphate  (chloroplast)
   Genes: EMB3119 [At3g04790]
   KEGG R01056; MetaNetX MNXR189850

45. D-ribose-5-phosphate aldose-ketose-isomerase (reversible), EC 5.3.1.6
   Ribulose 5-phosphate + 0.00236644 prot_Q9S726 => D-Ribose 5-phosphate  (chloroplast)
   Genes: EMB3119 [At3g04790]
   KEGG R01056; MetaNetX MNXR189850

46. D-ribose-5-phosphate aldose-ketose-isomerase, EC 5.3.1.6
   D-Ribose 5-phosphate + 0.000171811 prot_Q9FI13 => Ribulose 5-phosphate  (chloroplast)
   Genes: AT5G44520 [At5g44520]
   KEGG R01056; MetaNetX MNXR189850

47. D-ribose-5-phosphate aldose-ketose-isomerase (reversible), EC 5.3.1.6
   Ribulose 5-phosphate + 0.00259714 prot_Q9FI13 => D-Ribose 5-phosphate  (chloroplast)
   Genes: AT5G44520 [At5g44520]
   KEGG R01056; MetaNetX MNXR189850

48. D-sedoheptulose-7-phosphate:thiamin diphosphate glycolaldehydetransferase (reversible), EC 2.2.1.1
   D-Ribose 5-phosphate + alpha,beta-Dihydroxyethyl-TPP + 0.20825 prot_Q8RWV0 => ThPP, Thiamine pyrophosphate + 2 H+, proton + Sedoheptulose 7-phosphate  (chloroplast)
   Genes: AT3G60750 [At3g60750]
   KEGG R06863; MetaNetX MNXR143595

49. D-sedoheptulose-7-phosphate:thiamin diphosphate glycolaldehydetransferase, EC 2.2.1.1
   ThPP, Thiamine pyrophosphate + 2 H+, proton + Sedoheptulose 7-phosphate + 0.20825 prot_Q8RWV0 => D-Ribose 5-phosphate + alpha,beta-Dihydroxyethyl-TPP  (chloroplast)
   Genes: AT3G60750 [At3g60750]
   KEGG R06863; MetaNetX MNXR143595

50. D-Fructose 6-phosphate:D-glyceraldehyde-3-phosphate glycolaldehyde transferase (reversible), EC 2.2.1.1
   2 H+, proton + Xylulose 5-phosphate + Erythrose 4-phosphate + 0.20825 prot_Q8RWV0 => D-Fructose 6-phosphate + Glyceraldehyde 3-phosphate  (chloroplast)
   Genes: AT3G60750 [At3g60750]
   Rhea 27626, 27627; KEGG R01067; MetaNetX MNXR106812

51. Ru5P kinase, EC 2.7.1.19
   Adenosine 5-triphosphate + Ribulose 5-phosphate + 0.0200831 prot_P25697 => Adenosine 5-diphosphate + H+, proton + Ribulose 1,5-bisphosphate  (chloroplast)
   Genes: PRK [At1g32060]
   Rhea 19365, 19366; KEGG R01523; MetaNetX MNXR191166

52. ATP:3-phospho-D-glycerate 1-phosphotransferase (reversible), EC 2.7.2.3
   Adenosine 5-diphosphate + 3-Phospho-D-glyceroyl phosphate + 0.00526849 prot_P50318 => Adenosine 5-triphosphate + 3-Phosphoglycerate  (chloroplast)
   Genes: AT1G56190 [At1g56190]
   Rhea 14801, 14802; KEGG R01512; MetaNetX MNXR191159

53. ATP:3-phospho-D-glycerate 1-phosphotransferase, EC 2.7.2.3
   Adenosine 5-triphosphate + 3-Phosphoglycerate + 0.163777 prot_P50318 => Adenosine 5-diphosphate + 3-Phospho-D-glyceroyl phosphate  (chloroplast)
   Genes: AT1G56190 [At1g56190]
   Rhea 14801, 14802; KEGG R01512; MetaNetX MNXR191159

54. ATP:3-phospho-D-glycerate 1-phosphotransferase (reversible), EC 2.7.2.3
   Adenosine 5-diphosphate + 3-Phospho-D-glyceroyl phosphate + 0.00444487 prot_Q9SAJ4 => Adenosine 5-triphosphate + 3-Phosphoglycerate  (chloroplast)
   Genes: PGK [At1g79550]
   Rhea 14801, 14802; KEGG R01512; MetaNetX MNXR191159

55. ATP:3-phospho-D-glycerate 1-phosphotransferase, EC 2.7.2.3
   Adenosine 5-triphosphate + 3-Phosphoglycerate + 0.138174 prot_Q9SAJ4 => Adenosine 5-diphosphate + 3-Phospho-D-glyceroyl phosphate  (chloroplast)
   Genes: PGK [At1g79550]
   Rhea 14801, 14802; KEGG R01512; MetaNetX MNXR191159

56. ATP:3-phospho-D-glycerate 1-phosphotransferase (reversible), EC 2.7.2.3
   Adenosine 5-diphosphate + 3-Phospho-D-glyceroyl phosphate + 0.00528675 prot_Q9LD57 => Adenosine 5-triphosphate + 3-Phosphoglycerate  (chloroplast)
   Genes: PGK1 [At3g12780]
   Rhea 14801, 14802; KEGG R01512; MetaNetX MNXR191159

57. ATP:3-phospho-D-glycerate 1-phosphotransferase, EC 2.7.2.3
   Adenosine 5-triphosphate + 3-Phosphoglycerate + 0.164345 prot_Q9LD57 => Adenosine 5-diphosphate + 3-Phospho-D-glyceroyl phosphate  (chloroplast)
   Genes: PGK1 [At3g12780]
   Rhea 14801, 14802; KEGG R01512; MetaNetX MNXR191159

58. RuBisCO, EC 4.1.1.39
   H2O, water + Ribulose 1,5-bisphosphate + CO2, carbon dioxide + 3.58774 prot_O03042 + 1.36965 prot_P10795 => 2 H+, proton + 2 3-Phosphoglycerate + rubisco carboxylation/oxygenation constraint  (chloroplast)
   Genes: rbcL [AtCg00490] and RBCS1A [At1g67090]
   Rhea 23124, 23125; KEGG R00024; MetaNetX MNXR191185

59. RuBisCO, EC 4.1.1.39
   H2O, water + Ribulose 1,5-bisphosphate + CO2, carbon dioxide + 3.58774 prot_O03042 + 1.37425 prot_P10798 => 2 H+, proton + 2 3-Phosphoglycerate + rubisco carboxylation/oxygenation constraint  (chloroplast)
   Genes: rbcL [AtCg00490] and RBCS3B [At5g38410]
   Rhea 23124, 23125; KEGG R00024; MetaNetX MNXR191185

60. RuBisCO, EC 4.1.1.39
   H2O, water + Ribulose 1,5-bisphosphate + CO2, carbon dioxide + 3.58774 prot_O03042 + 1.37873 prot_P10797 => 2 H+, proton + 2 3-Phosphoglycerate + rubisco carboxylation/oxygenation constraint  (chloroplast)
   Genes: rbcL [AtCg00490] and RBCS2B [At5g38420]
   Rhea 23124, 23125; KEGG R00024; MetaNetX MNXR191185

61. RuBisCO, EC 4.1.1.39
   H2O, water + Ribulose 1,5-bisphosphate + CO2, carbon dioxide + 3.58774 prot_O03042 + 1.37439 prot_P10796 => 2 H+, proton + 2 3-Phosphoglycerate + rubisco carboxylation/oxygenation constraint  (chloroplast)
   Genes: rbcL [AtCg00490] and RBCS1B [At5g38430]
   Rhea 23124, 23125; KEGG R00024; MetaNetX MNXR191185

62. sedoheptulose 1,7-bisphosphate D-glyceraldehyde-3-phosphate-lyase (reversible), EC 4.1.2.13
   glycerone phosphate + Erythrose 4-phosphate + 1.46969 prot_Q9ZU52 => Sedoheptulose 1,7-bisphosphate  (chloroplast)
   Genes: PDE345 [At2g01140]
   Rhea 30167, 30168; KEGG R01829; MetaNetX MNXR146784

63. sedoheptulose 1,7-bisphosphate D-glyceraldehyde-3-phosphate-lyase, EC 4.1.2.13
   Sedoheptulose 1,7-bisphosphate + 3919.17 prot_Q9ZU52 => glycerone phosphate + Erythrose 4-phosphate  (chloroplast)
   Genes: PDE345 [At2g01140]
   Rhea 30167, 30168; KEGG R01829; MetaNetX MNXR146784

64. sedoheptulose 1,7-bisphosphate D-glyceraldehyde-3-phosphate-lyase (reversible), EC 4.1.2.13
   glycerone phosphate + Erythrose 4-phosphate + 1.49066 prot_Q9SJU4 => Sedoheptulose 1,7-bisphosphate  (chloroplast)
   Genes: FBA1 [At2g21330]
   Rhea 30167, 30168; KEGG R01829; MetaNetX MNXR146784

65. sedoheptulose 1,7-bisphosphate D-glyceraldehyde-3-phosphate-lyase, EC 4.1.2.13
   Sedoheptulose 1,7-bisphosphate + 3975.09 prot_Q9SJU4 => glycerone phosphate + Erythrose 4-phosphate  (chloroplast)
   Genes: FBA1 [At2g21330]
   Rhea 30167, 30168; KEGG R01829; MetaNetX MNXR146784

66. sedoheptulose 1,7-bisphosphate D-glyceraldehyde-3-phosphate-lyase (reversible), EC 4.1.2.13
   glycerone phosphate + Erythrose 4-phosphate + 1.49264 prot_Q944G9 => Sedoheptulose 1,7-bisphosphate  (chloroplast)
   Genes: FBA2 [At4g38970]
   Rhea 30167, 30168; KEGG R01829; MetaNetX MNXR146784

67. sedoheptulose 1,7-bisphosphate D-glyceraldehyde-3-phosphate-lyase, EC 4.1.2.13
   Sedoheptulose 1,7-bisphosphate + 3980.37 prot_Q944G9 => glycerone phosphate + Erythrose 4-phosphate  (chloroplast)
   Genes: FBA2 [At4g38970]
   Rhea 30167, 30168; KEGG R01829; MetaNetX MNXR146784

68. Sedoheptulose 1,7-bisphosphate 1-phosphohydrolase, EC 3.1.3.11, 3.1.3.37
   H2O, water + Sedoheptulose 1,7-bisphosphate + 2.80516 prot_P46283 => Orthophosphate + Sedoheptulose 7-phosphate  (chloroplast)
   Genes: SBPASE [At3g55800]
   Rhea 17461, 17462; KEGG R01845; MetaNetX MNXR146377

69. (S)-Malate:NADP+ oxidoreductase(oxaloacetate-decarboxylating), EC 1.1.1.40
   NADP+ + Malate + 0.00423275 prot_Q9CA83 => NADPH + Pyruvate + CO2, carbon dioxide  (chloroplast)
   Genes: NADP-ME4 [At1g79750]
   Rhea 18253, 18254; KEGG R00216; MetaNetX MNXR101443

70. (S)-malate:NADP+ oxidoreductase, EC 1.1.1.82
   NADP+ + Malate + 0.00882968 prot_Q8H1E2 => NADPH + Oxaloacetate + H+, proton  (chloroplast)
   Genes: AT5G58330 [At5g58330]
   Rhea 10824, 10825; KEGG R00343; MetaNetX MNXR101444

Subsystem: Calvin-Benson cycle